Pathway: Biosynthesis of secondary metabolites - Anoplopoma fimbria (sablefish) (part 3 of 3)
KEGG pathway afb01110
Organism: Anoplopoma fimbria (sablefish) (Eukaryotes > Animals > Fishes > other Teleostei)
Genes are placed on KEGG's reference pathway by orthology. The organism may not use every step.

Further reactions:
  Glutaryl-CoA <=> Crotonoyl-CoA. Glutaryl-CoA + Electron-transferring flavoprotein <=> Crotonoyl-CoA + Reduced electron-transferring flavoprotein + CO2 (R02488, EC 1.3.8.6). Catalysed by glutaryl-CoA dehydrogenase: gcdha (129096087), gcdhb (129098395).
  L-2-Aminoadipate 6-semialdehyde <=> N6-(L-1,3-Dicarboxypropyl)-L-lysine. N6-(L-1,3-Dicarboxypropyl)-L-lysine + NAD+ + H2O <=> L-Glutamate + L-2-Aminoadipate 6-semialdehyde + NADH + H+ (R02313, EC 1.5.1.9). Catalysed by alpha-aminoadipic semialdehyde synthase: aass (129108028).
  N6-(L-1,3-Dicarboxypropyl)-L-lysine <=> L-Lysine. N6-(L-1,3-Dicarboxypropyl)-L-lysine + NADP+ + H2O <=> L-Lysine + 2-Oxoglutarate + NADPH + H+ (R00716, EC 1.5.1.8). Catalysed by alpha-aminoadipic semialdehyde synthase: aass.
  L-2-Aminoadipate <=> L-2-Aminoadipate 6-semialdehyde. L-2-Aminoadipate 6-semialdehyde + NAD+ + H2O <=> L-2-Aminoadipate + NADH + H+ (R03102, EC 1.2.1.31). Catalysed by aldehyde dehydrogenase family 7 member A1: aldh7a1.
  L-2-Aminoadipate <=> L-2-Aminoadipate 6-semialdehyde. L-2-Aminoadipate 6-semialdehyde + NADP+ + H2O <=> L-2-Aminoadipate + NADPH + H+ (R03103, EC 1.2.1.31). Catalysed by aldehyde dehydrogenase family 7 member A1: aldh7a1.
  Cephalosporin C <=> (7R)-7-(5-Carboxy-5-oxopentanoyl)aminocephalosporinate. Cephalosporin C + H2O + Oxygen <=> (7R)-7-(5-Carboxy-5-oxopentanoyl)aminocephalosporinate + Ammonia + Hydrogen peroxide (R07400, EC 1.4.3.3). Catalysed by D-amino-acid oxidase: 129101197.
  S-Adenosyl-L-methionine <=> S-Adenosylmethioninamine. S-Adenosyl-L-methionine + H+ <=> S-Adenosylmethioninamine + CO2 (R00178, EC 4.1.1.50). Catalysed by S-adenosylmethionine decarboxylase: amd1 (129106990).
  L-Arginine <=> Urea + L-Ornithine. L-Arginine + H2O <=> L-Ornithine + Urea (R00551, EC 3.5.3.1). Catalysed by arginase: arg1 (129091155), arg2 (129103443).
  L-Arginine <=> L-Citrulline. 2 L-Arginine + 4 Oxygen + 3 NADPH + 3 H+ <=> 2 Nitric oxide + 2 L-Citrulline + 3 NADP+ + 4 H2O (R00557, EC 1.14.13.39). Catalysed by nitric-oxide synthase, brain: nos1 (129100941).
  Propanoyl-CoA <=> (S)-Methylmalonyl-CoA. ATP + Propanoyl-CoA + HCO3- <=> ADP + Orthophosphate + (S)-Methylmalonyl-CoA (R01859, EC 6.4.1.3). Catalysed by propionyl-CoA carboxylase alpha subunit: pcca (129092406); propionyl-CoA carboxylase beta subunit: pccb (129103372).
  Isocitrate <=> 2-Oxoglutarate. Isocitrate + NAD+ <=> 2-Oxoglutarate + CO2 + NADH + H+ (R00709, EC 1.1.1.41). Catalysed by isocitrate dehydrogenase (NAD+): idh3g (129099654), 129100132, 129103114, idh3b (129105359), idh3a (129108356).
  Isocitrate <=> Oxalosuccinate. Isocitrate + NADP+ <=> Oxalosuccinate + NADPH + H+ (R01899, EC 1.1.1.42). Catalysed by isocitrate dehydrogenase: idh1 (129104685), idh2 (129107890), 129109191.
  Oxalosuccinate <=> 2-Oxoglutarate. Oxalosuccinate <=> 2-Oxoglutarate + CO2 (R00268, EC 1.1.1.42). Catalysed by isocitrate dehydrogenase: idh1, idh2, 129109191.
  (S)-Malate <=> Fumarate. (S)-Malate <=> Fumarate + H2O (R01082, EC 4.2.1.2). Catalysed by fumarate hydratase, class II: fh (129094798).
  D-Glucose 1-phosphate <=> alpha-D-Glucose 6-phosphate (R00959, EC 5.4.2.2). Catalysed by phosphoglucomutase: pgm1 (129094601), 129114034; phosphoglucomutase / phosphopentomutase: pgm2 (129095823).
  alpha-D-Glucose 6-phosphate <=> beta-D-Glucose 6-phosphate (R02739, EC 5.3.1.9). Catalysed by glucose-6-phosphate isomerase: gpib (129099872), gpia (129107943).
  beta-D-Glucose 6-phosphate <=> D-Glucono-1,5-lactone 6-phosphate. beta-D-Glucose 6-phosphate + NADP+ <=> D-Glucono-1,5-lactone 6-phosphate + NADPH + H+ (R02736, EC 1.1.1.363, 1.1.1.49). Catalysed by glucose-6-phosphate 1-dehydrogenase: 129099593, g6pd (129099977); hexose-6-phosphate dehydrogenase: h6pd (129106463).
  D-Glucono-1,5-lactone 6-phosphate <=> 6-Phospho-D-gluconate. D-Glucono-1,5-lactone 6-phosphate + H2O <=> 6-Phospho-D-gluconate (R02035, EC 3.1.1.31). Catalysed by 6-phosphogluconolactonase: pgls (129098886); hexose-6-phosphate dehydrogenase: h6pd.
  6-Phospho-D-gluconate <=> D-Ribulose 5-phosphate. 6-Phospho-D-gluconate + NADP+ <=> D-Ribulose 5-phosphate + CO2 + NADPH + H+ (R01528, EC 1.1.1.44). Catalysed by 6-phosphogluconate dehydrogenase: pgd (129099841).
  6-Phospho-D-gluconate <=> D-Ribulose 5-phosphate. 6-Phospho-D-gluconate + NAD+ <=> D-Ribulose 5-phosphate + CO2 + NADH + H+ (R10221, EC 1.1.1.343). Catalysed by 6-phosphogluconate dehydrogenase: pgd.
  beta-D-Glucose 6-phosphate <=> D-Glucono-1,5-lactone 6-phosphate. beta-D-Glucose 6-phosphate + NAD+ <=> D-Glucono-1,5-lactone 6-phosphate + NADH + H+ (R10907, EC 1.1.1.363). Catalysed by glucose-6-phosphate 1-dehydrogenase: 129099593, g6pd.
  alpha-D-Glucose 6-phosphate <=> beta-D-Fructose 6-phosphate (R02740, EC 5.3.1.9). Catalysed by glucose-6-phosphate isomerase: gpib, gpia.
  alpha-D-Glucose 6-phosphate <=> D-Fructose 6-phosphate (R13199, EC 5.3.1.9). Catalysed by glucose-6-phosphate isomerase: gpib, gpia.
  D-Glucose 1-phosphate <=> D-Glucose 6-phosphate (R08639, EC 5.4.2.2). Catalysed by phosphoglucomutase: pgm1, 129114034.
  D-Glucose 6-phosphate <=> D-Glucose. ATP + D-Glucose <=> ADP + D-Glucose 6-phosphate (R00299, EC 2.7.1.1, 2.7.1.2). Catalysed by hexokinase: 129096426, 129099353, hk1 (129099363), hk2 (129101752), 129113227; glucokinase: gck (129101072).
  D-Glucono-1,5-lactone <=> D-Gluconic acid. D-Glucono-1,5-lactone + H2O <=> D-Gluconic acid (R01519, EC 3.1.1.17). Catalysed by gluconolactonase: 129111543.
  D-Gluconic acid <=> 6-Phospho-D-gluconate. ATP + D-Gluconic acid <=> ADP + 6-Phospho-D-gluconate (R01737, EC 2.7.1.12). Catalysed by gluconokinase: 129101431.
  D-Glucose 6-phosphate <=> D-Glucose. D-Glucose 6-phosphate + H2O <=> D-Glucose + Orthophosphate (R00303, EC 3.1.3.9). Catalysed by glucose-6-phosphatase: g6pc1a.2 (129090916), g6pc1a.1 (129090917), g6pc3 (129091410).
  D-Glucose 6-phosphate <=> D-Fructose 6-phosphate (R00771, EC 5.3.1.9). Catalysed by glucose-6-phosphate isomerase: gpib, gpia.
  D-Glucose 6-phosphate <=> 1D-myo-Inositol 3-phosphate (R07324, EC 5.5.1.4). Catalysed by myo-inositol-1-phosphate synthase: 129103478.
  1D-myo-Inositol 3-phosphate <=> myo-Inositol. 1D-myo-Inositol 3-phosphate + H2O <=> myo-Inositol + Orthophosphate (R01187, EC 3.1.3.25). Catalysed by myo-inositol-1(or 4)-monophosphatase: 129110541, 129110785, 129112851, 129116000.
  Starch <=> D-Glucose 1-phosphate. Starch + Orthophosphate <=> Amylose + D-Glucose 1-phosphate (R02111, EC 2.4.1.1). Catalysed by glycogen phosphorylase: pygmb (129093047), pygl (129103166), pygma (129113393); glycogen debranching enzyme: agla (129113377).
  Starch <=> Maltose + Dextrin. Starch <=> Dextrin + Maltose (R02112, EC 3.2.1.1). Catalysed by alpha-amylase: amy2a (129111320).
  Maltodextrin <=> Maltose. Maltodextrin + H2O <=> Maltose (R11262, EC 3.2.1.1). Catalysed by alpha-amylase: amy2a.
  alpha,alpha-Trehalose <=> D-Glucose. alpha,alpha-Trehalose + H2O <=> 2 D-Glucose (R00010, EC 3.2.1.28). Catalysed by alpha,alpha-trehalase: treh (129094978).
  Succinate <=> Succinyl-CoA. GTP + Succinate + CoA <=> GDP + Orthophosphate + Succinyl-CoA (R00432, EC 6.2.1.4). Catalysed by succinyl-CoA synthetase alpha subunit: suclg1 (129096016); succinyl-CoA synthetase beta subunit: sucla2 (129104450), suclg2 (129105656).
  Succinate <=> Succinyl-CoA. ITP + Succinate + CoA <=> IDP + Orthophosphate + Succinyl-CoA (R00727, EC 6.2.1.4). Catalysed by succinyl-CoA synthetase alpha subunit: suclg1; succinyl-CoA synthetase beta subunit: sucla2, suclg2.
  Succinate <=> Fumarate. Quinone + Succinate <=> Hydroquinone + Fumarate (R02164, EC 1.3.5.1). Catalysed by succinate dehydrogenase (ubiquinone) flavoprotein subunit: sdha (129109363); succinate dehydrogenase (ubiquinone) iron-sulfur subunit: 129100052, sdhb (129105470); succinate dehydrogenase (ubiquinone) cytochrome b560 subunit: sdhc (129089416); succinate dehydrogenase (ubiquinone) membrane anchor subunit: sdhdb (129092775).
  L-Threonine <=> Glycine. L-Threonine <=> Glycine + Acetaldehyde (R00751, EC 4.1.2.48). Catalysed by threonine aldolase: 129091517, 129091714, 129091835.
  L-Threonine <=> 2-Oxobutanoate. L-Threonine <=> 2-Oxobutanoate + Ammonia (R00996, EC 4.3.1.19). Catalysed by threonine dehydratase: 129092806; L-serine/L-threonine ammonia-lyase: 129101703, sdsl.
  Fe-coproporphyrin III <=> Coproporphyrin III. Fe-coproporphyrin III + 2 H+ <=> Coproporphyrin III + Fe2+ (R11329, EC 4.99.1.9). Catalysed by protoporphyrin/coproporphyrin ferrochelatase: fech.
  Aminofructose 6-phosphate <=> Iminoerythrose 4-phosphate. Aminofructose 6-phosphate + D-Ribose 5-phosphate <=> Iminoerythrose 4-phosphate + Sedoheptulose 7-phosphate (R06590, EC 2.2.1.1). Catalysed by transketolase: tktb, 129099843, 129106078.
  Cadaverine <=> 5-Aminopentanal. Cadaverine + H2O + Oxygen <=> 5-Aminopentanal + Ammonia + Hydrogen peroxide (R06740, EC 1.4.3.21). Catalysed by primary-amine oxidase: aoc2.
  AMP <=> ADP. ADP + H2O <=> AMP + Orthophosphate (R00122, EC 3.6.1.5). Catalysed by apyrase: entpd1, entpd3.
  AMP <=> ADP. ATP + AMP <=> 2 ADP (R00127, EC 2.7.4.3). Catalysed by adenylate kinase: ak5 (129088939), ak4 (129094625), ak2 (129097563), 129101171, ak1 (129102553), ak7b (129103326), 129107326, 129117032, 129117034; adenylate kinase: ak6 (129093354); adenylate/nucleoside-diphosphate kinase: ak9.
  AMP <=> IMP. AMP + H2O <=> IMP + Ammonia (R00181, EC 3.5.4.6). Catalysed by AMP deaminase: ampd2b (129099665), ampd1 (129099935), ampd3a (129100041), ampd2a (129106498), ampd3b (129107777).
  IMP <=> 1-(5'-Phosphoribosyl)-5-formamido-4-imidazolecarboxamide. IMP + H2O <=> 1-(5'-Phosphoribosyl)-5-formamido-4-imidazolecarboxamide (R01127, EC 3.5.4.10). Catalysed by phosphoribosylaminoimidazolecarboxamide formyltransferase / IMP cyclohydrolase: atic (129102612).
  IMP <=> Xanthosine 5'-phosphate. IMP + NAD+ + H2O <=> Xanthosine 5'-phosphate + NADH + H+ (R01130, EC 1.1.1.205). Catalysed by IMP dehydrogenase: impdh2 (129099540), impdh1a (129108120), impdh1b (129112318).
  Xanthosine 5'-phosphate <=> Xanthine. Xanthosine 5'-phosphate + Diphosphate <=> Xanthine + 5-Phospho-alpha-D-ribose 1-diphosphate (R02142, EC 2.4.2.8). Catalysed by hypoxanthine phosphoribosyltransferase: hprt1 (129089717), hprt1l (129107804).
  Xanthosine 5'-phosphate <=> Xanthosine. Xanthosine 5'-phosphate + H2O <=> Xanthosine + Orthophosphate (R02719, EC 3.1.3.5). Catalysed by 5'-nucleotidase: 129091473, nt5c2a (129092816), nt5c2b (129095603), nt5c1aa (129097607), nt5c2l1 (129102056), 129103017, 129107321, 129108279; 5'-nucleotidase: 129103031, 129107133.
  Xanthosine <=> Xanthine. Xanthosine + Orthophosphate <=> Xanthine + alpha-D-Ribose 1-phosphate (R02297, EC 2.4.2.1). Catalysed by purine-nucleoside phosphorylase: pnp5a (129093269), pnp4a (129106135), pnp6 (129108219), pnp4b (129109803), pnp5b (129113054).
  AMP <=> ADP. Nucleoside triphosphate + AMP <=> NDP + ADP (R00333, EC 2.7.4.10). Catalysed by nucleoside-triphosphate--adenylate kinase: ak3 (129102203).
  L-Asparagine <=> L-Aspartate. L-Asparagine + H2O <=> L-Aspartate + Ammonia (R00485, EC 3.5.1.1). Catalysed by L-asparaginase / beta-aspartyl-peptidase: asrgl1 (129092577), si:dkey-103j14.5 (129092629).
  Sulfate <=> Adenylyl sulfate. ATP + Sulfate <=> Diphosphate + Adenylyl sulfate (R00529, EC 2.7.7.4). Catalysed by 3'-phosphoadenosine 5'-phosphosulfate synthase: 129092265, papss1 (129095694).
  L-Asparagine <=> L-Aspartate. ATP + L-Aspartate + L-Glutamine + H2O <=> AMP + Diphosphate + L-Asparagine + L-Glutamate (R00578, EC 6.3.5.4). Catalysed by asparagine synthase (glutamine-hydrolysing): asns (129096769).
  N-Acetylornithine <=> L-Ornithine. N-Acetylornithine + H2O <=> Acetate + L-Ornithine (R00669, EC 3.5.1.14). Catalysed by aminoacylase: 129105509.
  (S)-Lactate <=> Pyruvate. (S)-Lactate + NAD+ <=> Pyruvate + NADH + H+ (R00703, EC 1.1.1.27). Catalysed by L-lactate dehydrogenase: 129107850, ldha (129107954), ldhba (129112297).
  Ethanol <=> Acetaldehyde. Ethanol + NADP+ <=> Acetaldehyde + NADPH + H+ (R00746, EC 1.1.1.2). Catalysed by alcohol dehydrogenase (NADP+): akr1a1b (129094255), akr1a1a (129101819).
  Ethanol <=> Acetaldehyde. Ethanol + NAD+ <=> Acetaldehyde + NADH + H+ (R00754, EC 1.1.1.1). Catalysed by S-(hydroxymethyl)glutathione dehydrogenase / alcohol dehydrogenase: 129090584, 129090585, 129102985, 129102986, 129103070, 129103125, 129103445.
  5-Phosphoribosylamine <=> 5-Phospho-alpha-D-ribose 1-diphosphate. 5-Phosphoribosylamine + Diphosphate + L-Glutamate <=> L-Glutamine + 5-Phospho-alpha-D-ribose 1-diphosphate + H2O (R01072, EC 2.4.2.14). Catalysed by amidophosphoribosyltransferase: ppat (129094578).
  L-Leucine <=> 4-Methyl-2-oxopentanoate. L-Leucine + 2-Oxoglutarate <=> 4-Methyl-2-oxopentanoate + L-Glutamate (R01090, EC 2.6.1.42). Catalysed by branched-chain amino acid aminotransferase: bcat2, bcat1.
  Butanoyl-CoA <=> Crotonoyl-CoA. Butanoyl-CoA + FAD <=> FADH2 + Crotonoyl-CoA (R01175, EC 1.3.3.6, 1.3.8.1, 1.3.8.7). Catalysed by acyl-CoA oxidase: acox3, acox1; butyryl-CoA dehydrogenase: acads (129102348); acyl-CoA dehydrogenase: acadm (129111509); short-chain 2-methylacyl-CoA dehydrogenase: acadsb (129091309).
  alpha-D-Glucose <=> beta-D-Glucose (R01602, EC 5.1.3.3). Catalysed by aldose 1-epimerase: galm (129092243).
  beta-D-Glucose <=> beta-D-Glucose 6-phosphate. ATP + beta-D-Glucose <=> ADP + beta-D-Glucose 6-phosphate (R01600, EC 2.7.1.1, 2.7.1.2). Catalysed by hexokinase: 129096426, 129099353, hk1, hk2, 129113227; glucokinase: gck.
  beta-D-Glucose <=> beta-D-Glucose 6-phosphate. beta-D-Glucose + ADP <=> beta-D-Glucose 6-phosphate + AMP (R09086, EC 2.7.1.147). Catalysed by ADP-dependent glucokinase: adpgk2 (129099437), adpgk (129107745).
  alpha-D-Glucose <=> alpha-D-Glucose 6-phosphate. ATP + alpha-D-Glucose <=> ADP + alpha-D-Glucose 6-phosphate (R01786, EC 2.7.1.1, 2.7.1.2). Catalysed by hexokinase: 129096426, 129099353, hk1, hk2, 129113227; glucokinase: gck.
  (S)-3-Hydroxybutanoyl-CoA <=> Acetoacetyl-CoA. (S)-3-Hydroxybutanoyl-CoA + NAD+ <=> Acetoacetyl-CoA + NADH + H+ (R01975, EC 1.1.1.35). Catalysed by 3-hydroxyacyl-CoA dehydrogenase: hadh (129095736); enoyl-CoA hydratase / 3-hydroxyacyl-CoA dehydrogenase / 3,2-trans-enoyl-CoA isomerase: ehhadh (129104453).
  2-Hexaprenyl-3-methyl-5-hydroxy-6-methoxy-1,4-benzoquinone <=> Ubiquinone-6. 2-Hexaprenyl-3-methyl-5-hydroxy-6-methoxy-1,4-benzoquinone + S-Adenosyl-L-methionine <=> Ubiquinone-6 + S-Adenosyl-L-homocysteine (R02175, EC 2.1.1.64). Catalysed by polyprenyldihydroxybenzoate methyltransferase / 3-demethylubiquinol 3-O-methyltransferase: coq3.
  Bilirubin <=> Bilirubin beta-diglucuronide. 2 UDP-glucuronate + Bilirubin <=> 2 UDP + Bilirubin beta-diglucuronide (R02389, EC 2.4.1.17). Catalysed by glucuronosyltransferase: 129090983, ugt5g1 (129093656), ugt5c1 (129099575), 129099821, 129100466, ugt2b3 (129101044), 129101292, 129101293, 129102746, 129104478, 129107703, 129107710, 129112942, ugt5d1 (129113205).
  Bilirubin beta-diglucuronide <=> D-Urobilinogen. Bilirubin beta-diglucuronide + 2 H2O + 3 Reduced acceptor <=> D-Urobilinogen + 2 D-Glucuronate + 3 Acceptor (R04979, EC 3.2.1.31). Catalysed by beta-glucuronidase: gusb (129113403).
  Bilirubin <=> Biliverdin. Bilirubin + NAD+ <=> Biliverdin + NADH + H+ (R02391, EC 1.3.1.24). Catalysed by biliverdin reductase: blvra (129088866); biliverdin reductase / flavin reductase: blvrb (129090654).
  Bilirubin <=> Biliverdin. Bilirubin + NADP+ <=> Biliverdin + NADPH + H+ (R02393, EC 1.3.1.24). Catalysed by biliverdin reductase: blvra; biliverdin reductase / flavin reductase: blvrb.
  Prunasin <=> Mandelonitrile. Prunasin + H2O <=> Mandelonitrile + D-Glucose (R02558, EC 3.2.1.21). Catalysed by beta-glucosidase: gba3.
  Long-chain acyl-CoA <=> Long-chain fatty acid. Long-chain acyl-CoA + H2O <=> Long-chain fatty acid + CoA (R09450, EC 3.1.2.2). Catalysed by acyl-coenzyme A thioesterase 1/2/4: 129088960, acot20 (129107594), 129108046, 129108676; acyl-coenzyme A thioesterase THEM4: them4 (129109797); acyl-coenzyme A thioesterase 7: acot7 (129100045).
  Long-chain acyl-CoA <=> Long-chain alcohol. Long-chain acyl-CoA + 2 NADPH + 2 H+ <=> Long-chain alcohol + 2 NADP+ + CoA (R10104, EC 1.2.1.84). Catalysed by alcohol-forming fatty acyl-CoA reductase: far1 (129108317), si:dkey-97m3.1 (129112734).
  Prunasin <=> Amygdalin. Prunasin + D-Glucose <=> Amygdalin + H2O (R02985, EC 3.2.1.21). Catalysed by beta-glucosidase: gba3.
  (S)-3-Hydroxybutanoyl-CoA <=> Crotonoyl-CoA. (S)-3-Hydroxybutanoyl-CoA <=> Crotonoyl-CoA + H2O (R03026, EC 4.2.1.17). Catalysed by enoyl-CoA hydratase: echs1 (129092376); enoyl-CoA hydratase / 3-hydroxyacyl-CoA dehydrogenase / 3,2-trans-enoyl-CoA isomerase: ehhadh; enoyl-CoA hydratase / long-chain 3-hydroxyacyl-CoA dehydrogenase: hadhab (129103799).
  (S)-2-Methylbutanoyl-CoA <=> 2-Methylbut-2-enoyl-CoA. (S)-2-Methylbutanoyl-CoA + Acceptor <=> 2-Methylbut-2-enoyl-CoA + Reduced acceptor (R03172, EC 1.3.8.1, 1.3.8.5, 1.3.8.7). Catalysed by butyryl-CoA dehydrogenase: acads; acyl-CoA dehydrogenase: acadm; short-chain 2-methylacyl-CoA dehydrogenase: acadsb.
  Links (S)-2-Methylbutanoyl-CoA and CoA. (S)-2-Methylbutanoyl-CoA + Enzyme N6-(dihydrolipoyl)lysine <=> CoA + [Dihydrolipoyllysine-residue (2-methylpropanoyl)transferase] S-(2-methylbutanoyl)dihydrolipoyllysine (R03174, EC 2.3.1.168). Catalysed by 2-oxoisovalerate dehydrogenase E2 component (dihydrolipoyl transacylase): dbt (129094358).
  Lathosterol <=> 5alpha-Cholest-8-en-3beta-ol (R03353, EC 5.3.3.5). Catalysed by cholestenol Delta-isomerase: ebp.
  Calcidiol <=> Vitamin D3. Calcidiol + [Oxidized NADPH---hemoprotein reductase] + H2O <=> Vitamin D3 + [Reduced NADPH---hemoprotein reductase] + Oxygen (R03611, EC 1.14.14.24). Catalysed by vitamin D 25-hydroxylase: cyp2r1 (129103562).
  5-Phosphoribosylamine <=> 5'-Phosphoribosylglycinamide. ATP + 5-Phosphoribosylamine + Glycine <=> ADP + Orthophosphate + 5'-Phosphoribosylglycinamide (R04144, EC 6.3.4.13). Catalysed by phosphoribosylamine--glycine ligase / phosphoribosylglycinamide formyltransferase / phosphoribosylformylglycinamidine cyclo-ligase: gart (129111834).
  5'-Phosphoribosylglycinamide <=> 5'-Phosphoribosyl-N-formylglycinamide. 10-Formyltetrahydrofolate + 5'-Phosphoribosylglycinamide <=> Tetrahydrofolate + 5'-Phosphoribosyl-N-formylglycinamide (R04325, EC 2.1.2.2). Catalysed by phosphoribosylamine--glycine ligase / phosphoribosylglycinamide formyltransferase / phosphoribosylformylglycinamidine cyclo-ligase: gart.
  5'-Phosphoribosyl-N-formylglycinamide <=> 2-(Formamido)-N1-(5'-phosphoribosyl)acetamidine. ATP + 5'-Phosphoribosyl-N-formylglycinamide + L-Glutamine + H2O <=> ADP + Orthophosphate + 2-(Formamido)-N1-(5'-phosphoribosyl)acetamidine + L-Glutamate (R04463, EC 6.3.5.3). Catalysed by phosphoribosylformylglycinamidine synthase: pfas (129094321).
  2-(Formamido)-N1-(5'-phosphoribosyl)acetamidine <=> Aminoimidazole ribotide. ATP + 2-(Formamido)-N1-(5'-phosphoribosyl)acetamidine <=> ADP + Orthophosphate + Aminoimidazole ribotide (R04208, EC 6.3.3.1). Catalysed by phosphoribosylamine--glycine ligase / phosphoribosylglycinamide formyltransferase / phosphoribosylformylglycinamidine cyclo-ligase: gart.
  1-(5-Phospho-D-ribosyl)-5-amino-4-imidazolecarboxylate <=> Aminoimidazole ribotide. 1-(5-Phospho-D-ribosyl)-5-amino-4-imidazolecarboxylate <=> Aminoimidazole ribotide + CO2 (R04209, EC 4.1.1.21). Catalysed by phosphoribosylaminoimidazole carboxylase / phosphoribosylaminoimidazole-succinocarboxamide synthase: paics (129094579).
  1-(5-Phospho-D-ribosyl)-5-amino-4-imidazolecarboxylate <=> 1-(5'-Phosphoribosyl)-5-amino-4-(N-succinocarboxamide)-imidazole. ATP + 1-(5-Phospho-D-ribosyl)-5-amino-4-imidazolecarboxylate + L-Aspartate <=> ADP + Orthophosphate + 1-(5'-Phosphoribosyl)-5-amino-4-(N-succinocarboxamide)-imidazole (R04591, EC 6.3.2.6). Catalysed by phosphoribosylaminoimidazole carboxylase / phosphoribosylaminoimidazole-succinocarboxamide synthase: paics.
  1-(5'-Phosphoribosyl)-5-amino-4-(N-succinocarboxamide)-imidazole <=> 1-(5'-Phosphoribosyl)-5-amino-4-imidazolecarboxamide. 1-(5'-Phosphoribosyl)-5-amino-4-(N-succinocarboxamide)-imidazole <=> Fumarate + 1-(5'-Phosphoribosyl)-5-amino-4-imidazolecarboxamide (R04559, EC 4.3.2.2). Catalysed by adenylosuccinate lyase: adsl (129098419).
  1-(5'-Phosphoribosyl)-5-amino-4-imidazolecarboxamide <=> 1-(5'-Phosphoribosyl)-5-formamido-4-imidazolecarboxamide. 10-Formyltetrahydrofolate + 1-(5'-Phosphoribosyl)-5-amino-4-imidazolecarboxamide <=> Tetrahydrofolate + 1-(5'-Phosphoribosyl)-5-formamido-4-imidazolecarboxamide (R04560, EC 2.1.2.3). Catalysed by phosphoribosylaminoimidazolecarboxamide formyltransferase / IMP cyclohydrolase: atic.
  (2S,3S)-3-Hydroxy-2-methylbutanoyl-CoA <=> 2-Methylacetoacetyl-CoA. (2S,3S)-3-Hydroxy-2-methylbutanoyl-CoA + NAD+ <=> 2-Methylacetoacetyl-CoA + NADH + H+ (R04203, EC 1.1.1.178, 1.1.1.35). Catalysed by 3-hydroxyacyl-CoA dehydrogenase: hadh; enoyl-CoA hydratase / 3-hydroxyacyl-CoA dehydrogenase / 3,2-trans-enoyl-CoA isomerase: ehhadh; 3-hydroxyacyl-CoA dehydrogenase / 3-hydroxy-2-methylbutyryl-CoA dehydrogenase: hsd17b10 (129100181).
  (2S,3S)-3-Hydroxy-2-methylbutanoyl-CoA <=> 2-Methylbut-2-enoyl-CoA. (2S,3S)-3-Hydroxy-2-methylbutanoyl-CoA <=> 2-Methylbut-2-enoyl-CoA + H2O (R04204, EC 4.2.1.17). Catalysed by enoyl-CoA hydratase: echs1; enoyl-CoA hydratase / 3-hydroxyacyl-CoA dehydrogenase / 3,2-trans-enoyl-CoA isomerase: ehhadh; enoyl-CoA hydratase / long-chain 3-hydroxyacyl-CoA dehydrogenase: hadhab.
  Lathosterol <=> 7-Dehydrocholesterol. Lathosterol + 2 Ferrocytochrome b5 + Oxygen + 2 H+ <=> 7-Dehydrocholesterol + 2 Ferricytochrome b5 + 2 H2O (R07215, EC 1.14.19.20). Catalysed by Delta7-sterol 5-desaturase: 129108713, sc5d.
  1,7-Dimethylxanthine <=> 5-Acetylamino-6-formylamino-3-methyluracil (R07940, EC 2.3.1.5). Catalysed by arylamine N-acetyltransferase: 129104588.
  1,7-Dimethylxanthine <=> 1,7-Dimethyluric acid. 1,7-Dimethylxanthine + Oxygen + H2O <=> 1,7-Dimethyluric acid + Hydrogen peroxide (R07977, EC 1.17.3.2). Catalysed by xanthine dehydrogenase/oxidase: xdh (129111733).
  alpha-D-Glucose <=> alpha-D-Glucose 6-phosphate. alpha-D-Glucose + ADP <=> alpha-D-Glucose 6-phosphate + AMP (R09085, EC 2.7.1.147). Catalysed by ADP-dependent glucokinase: adpgk2, adpgk.
  Very-long-chain (3R)-3-hydroxyacyl-CoA <=> Very-long-chain 3-oxoacyl-CoA. Very-long-chain (3R)-3-hydroxyacyl-CoA + NADP+ <=> Very-long-chain 3-oxoacyl-CoA + NADPH + H+ (R10826, EC 1.1.1.330). Catalysed by 17beta-estradiol 17-dehydrogenase / very-long-chain 3-oxoacyl-CoA reductase: hsd17b12b (129101129), hsd17b12a (129108370), hsd20b2 (129113954).
  Very-long-chain (3R)-3-hydroxyacyl-CoA <=> Very-long-chain trans-2,3-dehydroacyl-CoA. Very-long-chain (3R)-3-hydroxyacyl-CoA <=> Very-long-chain trans-2,3-dehydroacyl-CoA + H2O (R10827, EC 4.2.1.134). Catalysed by very-long-chain (3R)-3-hydroxyacyl-CoA dehydratase: hacd4 (129093089), 129104206, hacd2 (129104800), hacd3 (129107760), hacd1 (129110508).
  Very-long-chain trans-2,3-dehydroacyl-CoA <=> Very-long-chain acyl-CoA. Very-long-chain acyl-CoA + NADP+ <=> Very-long-chain trans-2,3-dehydroacyl-CoA + NADPH + H+ (R10828, EC 1.3.1.93). Catalysed by very-long-chain enoyl-CoA reductase: tecrb (129096004), tecra (129098882), tecrl2a (129110888).
  UDP-glucose <=> D-Glucose 1-phosphate. UDP-glucose + H2O <=> UMP + D-Glucose 1-phosphate (R00287, EC 3.6.1.9). Catalysed by ectonucleotide pyrophosphatase/phosphodiesterase family member 1/3: 129096844, enpp1 (129107143).
  UDP-glucose <=> D-Glucose 1-phosphate. UTP + D-Glucose 1-phosphate <=> Diphosphate + UDP-glucose (R00289, EC 2.7.7.9). Catalysed by UTP--glucose-1-phosphate uridylyltransferase: ugp2b (129092111), 129096380.
  UDP-glucose <=> Amylose. UDP-glucose + Amylose <=> UDP + Amylose (R00292, EC 2.4.1.11). Catalysed by glycogen synthase: gys1 (129098100), gys2 (129112622); glycogenin: 129103904, gyg1b (129110443), gyg2 (129111821).
  D-Fructose <=> D-Fructose 6-phosphate. ATP + D-Fructose <=> ADP + D-Fructose 6-phosphate (R00760, EC 2.7.1.1). Catalysed by hexokinase: 129096426, 129099353, hk1, hk2, 129113227.
  Sucrose <=> D-Fructose. Sucrose + H2O <=> D-Fructose + D-Glucose (R00801, EC 3.2.1.20). Catalysed by maltase-glucoamylase: si (129109626); lysosomal alpha-glucosidase: gaa2 (129095552), gaa (129098170); neutral alpha-glucosidase C: ganc (129103298).
  (S)-3-Methyl-2-oxopentanoic acid + Enzyme N6-(lipoyl)lysine <=> [Dihydrolipoyllysine-residue (2-methylpropanoyl)transferase] S-(2-methylbutanoyl)dihydrolipoyllysine + CO2 (R04225, EC 1.2.4.4). Catalysed by 2-oxoisovalerate dehydrogenase E1 component subunit alpha: bckdha (129093756); 2-oxoisovalerate dehydrogenase E1 component subunit beta: bckdhb (129109726).
  Episterol + 2 Ferrocytochrome b5 + Oxygen + 2 H+ <=> 5,7,24(28)-Ergostatrienol + 2 Ferricytochrome b5 + 2 H2O (R07505). Catalysed by Delta7-sterol 5-desaturase: 129108713, sc5d.
  Enzyme N6-(dihydrolipoyl)lysine + NAD+ <=> Enzyme N6-(lipoyl)lysine + NADH + H+ (R07618, EC 1.8.1.4). Catalysed by dihydrolipoyl dehydrogenase: dldh.

Other genes on the map:
  pdhx (129108333): dihydrolipoamide dehydrogenase-binding protein of pyruvate dehydrogenase complex [K13997]
  bpnt2 (129094108): inositol monophosphatase 3 [K15759; EC 3.1.3.7]

Modules complete in this genome:
  C10-C20 isoprenoid biosynthesis, non-plant eukaryotes (M00367)
  C5 isoprenoid biosynthesis, mevalonate pathway (M00095)
